Pathway: Bacterial secretion system - Chlamydia trachomatis D-EC
KEGG pathway ctd03070
Organism: Chlamydia trachomatis D-EC (Prokaryotes > Bacteria > Chlamydiota > Chlamydia)
The steps and any description are KEGG's general ones. This genome's genes are matched to them by orthology.
Class: Environmental Information Processing > Membrane transport

Gram-negative bacteria secrete a wide range of proteins whose functions include biogenesis of organelles, such as pilli and flagella, nutrient acquisition, virulence, and efflux of drugs and other toxins. Six distinct secretion systems have been shown to mediate protein export through the inner and outer membranes of Gram-negative bacteria. These pathways are highly conserved throughout the Gram-negative bacterial species. In Gram-positive bacteria, secreted proteins are commonly translocated across the single membrane by the Sec pathway or the two-arginine (Tat) pathway.

Genes:
CTDEC_0670: Hypothetical protein [K04056]
yscC (CTDEC_0674): General secretion pathway protein D [K03219]
sctW (CTDEC_0089): type III secreted protein SctW [K04058]
sctJ (CTDEC_0559): type III secretion cytoplasmic membrane protein SctJ [K03222]
sctR (CTDEC_0562): type III secretion inner membrane protein SctR [K03226]
sctS (CTDEC_0563): type III secretion innner membrane protein SctS [K03227]
sctT (CTDEC_0564): type III secretion inner membrane protein SctT [K03228]
sctU (CTDEC_0091): SctU [K03229]
sctV (CTDEC_0090): type III secretion inner membrane protein SctV [K03230]
sctN (CTDEC_0669): SctN [K03224; EC 7.4.2.8]
sctL (CTDEC_0561): type III secretion cytoplasmid protein SctL [K03223]
gspD (CTDEC_0572): General secretion pathway protein D [K02453]
gspF (CTDEC_0570): General secretion pathway protein F [K02455]
gspE (CTDEC_0571): General secretion pathway protein E [K02454; EC 7.4.2.8]
secD (CTDEC_0448): SecD [K12257]
secE (CTDEC_0321): SecE [K03073]
secG (CTDEC_035101): Hypothetical protein [K03075]
secY (CTDEC_0510): SecY [K03076]
yajC (CTDEC_0741): YajC [K03210]
yidC (CTDEC_0251): 60 kDa inner membrane protein YIDC [K03217]
secA (CTDEC_0701): SecA [K03070; EC 7.4.2.8]
ftsY (CTDEC_0820): FtsY [K03110]
ffh (CTDEC_0025): signal recognition particle subunit Ffh/Srp54 [K03106; EC 3.6.5.4]

Compounds on the reference map, across all species:
ATP
